De Novo Triacylglycerol Biosynthesis TG(i-20:0/a-15:0/a-13:0) (PW165703)

Organism: Bos taurus
Category: Metabolic
Propagated by homology from PW041160

Description:
A triglyceride (TG, triacylglycerol, TAG, or triacylglyceride) is an ester derived from glycerol and three fatty acids. Triglycerides are the main constituents of body fat in humans and other animals, as well as vegetable fat. They are also present in the blood to enable the bidirectional transference of adipose fat and blood glucose from the liver, and are a major component of human skin oils. (Wikipedia) De novo biosynthesis of triglycerides is also known as the phosphatidic acid pathway, and it is mainly associated with the liver and adipose tissue. All membrane-localized enzymes are coloured dark green in the image. First, dihydroxyacetone phosphate (or glycerone phosphate) from glycolysis is used by the cytosolic enzyme glycerol-3-phosphate dehydrogenase [NAD(+)] to synthesize sn-glycerol 3-phosphate. Second, the mitochondrial outer membrane enzyme glycerol-3-phosphate acyltransferase esterifies an acyl-group to the sn-1 position of sn-glycerol 3-phosphate to form 1-acyl-sn-glycerol 3-phosphate (lysophosphatidic acid or LPA). The next three steps are localized to the endoplasmic reticulum membrane. The enzyme 1-acyl-sn-glycerol-3-phosphate acyltransferase converts LPA into phosphatidic acid (1,2-diacyl-sn-glycerol 3-phosphate) by esterifying an acyl-group to the sn-2 position of the glycerol backbone. Next, magnesium-dependent phosphatidate phosphatase catalyzes the conversion of phosphatidic acid into diacylglycerol. Last, the enzyme diacylglycerol O-acyltransferase synthesizes triacylglycerol from diacylglycerol and a fatty acyl-CoA.

Proteins:
Glycerol-3-phosphate dehydrogenase [NAD(+)], cytoplasmic (GPD1, Q5EA88)

Metabolites:
Anteisopentadecanoyl-CoA; Anteisotridecanoyl-CoA; Coenzyme A; DG(i-20:0/a-15:0/0:0); Dihydroxyacetone phosphate; Glycerol 3-phosphate; Hydrogen Ion; Isoeicosanoyl-CoA; LysoPA(i-20:0/0:0); NAD; NADH; PA(i-20:0/a-15:0); Phosphate; TG(i-20:0/a-15:0/a-13:0); Water

Reactions among these elements:
1. Dihydroxyacetone phosphate + NADH => Glycerol 3-phosphate + NAD; enzyme: Glycerol-3-phosphate dehydrogenase [NAD(+)], cytoplasmic (GPD1)
2. Isoeicosanoyl-CoA + Glycerol 3-phosphate => Coenzyme A + LysoPA(i-20:0/0:0); enzyme: Glycerol-3-phosphate acyltransferase (GNPAT)
3. LysoPA(i-20:0/0:0) + Anteisopentadecanoyl-CoA => Coenzyme A + PA(i-20:0/a-15:0); enzyme: 1-Acyl-sn-glycerol-3-phosphate acyltransferase (AGPAT1)
4. PA(i-20:0/a-15:0) + Water => DG(i-20:0/a-15:0/0:0) + Phosphate; enzyme: Phosphatidate phosphatase
5. DG(i-20:0/a-15:0/0:0) + Anteisotridecanoyl-CoA => TG(i-20:0/a-15:0/a-13:0) + Coenzyme A; enzyme: Diacylglycerol O-acyltransferase